GCF_000154205.1_ASM15420v1_genomic (zimmmermann-kogadeeva-group/GEMsembler): Reactions with no subsystem (part 1 of 2)
Organism: an organism or community that the file does not name
410 reactions and 80 genes.

1. D-Glucose-ABC transport, EC 7.5.2.-
   H2O [cytosol] + ATP [cytosol] + D-Glucose [extracellular space] → H+ [cytosol] + D-Glucose [cytosol] + ADP [cytosol] + Phosphate [cytosol]
   Genes: NZ_DS362244.1_145035_143977

2. D-Glucitol:NADP+ 1-oxidoreductase, EC 1.1.1.21, 1.1.1.139
   NADP + Sorbitol ⇌ H+ + D-Glucose + NADPH  (cytosol)

3. sulfate-transporting ATPase, EC 3.6.3.25
   H2O [cytosol] + ATP [cytosol] + Sulfate [extracellular space] → H+ [cytosol] + ADP [cytosol] + Phosphate [cytosol] + Sulfate [cytosol]

4. sulfate transport in via proton symport, EC 2.A.53.-.-
   Sulfate [extracellular space] + 2 H+ [extracellular space] ⇌ 2 H+ [cytosol] + Sulfate [cytosol]
   Genes: NZ_DS362220.1_377416_380397 or NZ_DS362235.1_19682_18273 or NZ_DS362238.1_20540_17385 or NZ_DS362241.1_54011_50949 or NZ_DS362243.1_225975_222868

5. sulfate transport via sodium symport
   Sulfate [extracellular space] + 2 Na+ [extracellular space] ⇌ Sulfate [cytosol] + 2 Na+ [cytosol]
   Genes: NZ_DS362220.1_377416_380397 or NZ_DS362235.1_19682_18273 or NZ_DS362238.1_20540_17385 or NZ_DS362241.1_54011_50949 or NZ_DS362243.1_225975_222868

6. Bacterial Gram-negative biomass reaction
   34.9229 H2O + 0.00394667 TPP + 40.1655 ATP + 0.00394667 NAD + 0.00729432 Fe2+ + 0.00729432 fe3 + 0.249808 L-Glutamate + 0.249808 L-Glutamine + 0.00394667 GSH + 0.00394667 NADP + 0.00394667 CoA + 0.136423 UTP + 0.00394667 FAD + 0.145888 L-Methionine + 0.00394667 S-Adenosyl-L-methionine + 0.204843 L-Serine + 0.00394667 Pyridoxal phosphate + 0.203371 GTP + 0.228825 L-Aspartate + 0.487626 L-Alanine + 0.581554 Glycine + 0.32575 L-Lysine + 0.228825 L-Asparagine + 0.00729432 Sulfate + 0.00394667 Riboflavin + 0.280785 L-Arginine + 0.126317 CTP + 0.0539586 L-Tryptophan + 0.175865 L-Phenylalanine + 0.1309 L-Tyrosine + 0.240815 L-Threonine + 0.0869334 L-Cysteine + 0.00394667 Tetrahydrofolate + 0.00394667 10-Formyltetrahydrofolate + 0.00394667 5-Methyltetrahydrofolate + 0.427672 L-Leucine + 0.0246833 dATP + 0.00394667 Putrescine + 0.0899311 L-Histidine + 0.401692 L-Valine + 0.025486 dGTP + 0.0246833 TTP + 0.275789 L-Isoleucine + 0.025486 dCTP + 0.00729432 Co2+ + 0.0137989 Bactoprenyl diphosphate + 0.00729432 Mn2+ + 0.00729432 Zn2+ + 0.00394667 Spermidine + 0.00394667 ACP + 0.00729432 Ca2+ + 0.00729432 Cu2+ + 0.00729432 K+ + 0.209839 L-Proline + 0.00729432 Cl- + 0.00729432 Mg + 0.0104045 phosphatidylethanolamine dioctadecanoyl + 0.0104045 Diisoheptadecanoylphosphatidylethanolamine + 0.0104045 Dianteisoheptadecanoylphosphatidylethanolamine + 0.00394667 Heme + 0.00394667 Calomide + 0.00394667 Siroheme + 0.0104045 Phosphatidylglycerol dioctadecanoyl + 0.0104045 Stearoylcardiolipin (B. subtilis) + 0.0104045 Diisoheptadecanoylphosphatidylglycerol + 0.0104045 Isoheptadecanoylcardiolipin (B. subtilis) + 0.0104045 Dianteisoheptadecanoylphosphatidylglycerol + 0.0104045 Anteisoheptadecanoylcardiolipin (B. subtilis) + 0.0137989 core oligosaccharide lipid A + 0.0137989 Peptidoglycan polymer (n subunits) → 40 H+ + 40 ADP + 39.9927 Phosphate + 0.731926 PPi + 0.00394667 Dimethylbenzimidazole + 0.00394667 apo-ACP + 0.00394667 Cobinamide + 0.0137989 Peptidoglycan polymer (n-1 subunits) + Biomass  (cytosol)

7. ATP:cobinamide Cobeta-adenosyltransferase, EC 2.5.1.17
   ATP + Cobinamide ⇌ Triphosphate + Adenosyl cobinamide  (cytosol)

8. Adenosyl cobinamide kinase, EC 2.7.1.156
   ATP + Adenosyl cobinamide → H+ + ADP + Adenosyl cobinamide phosphate  (cytosol)

9. Adenosyl cobinamide phosphate guanyltransferase, EC 2.7.7.62
   GTP + Adenosyl cobinamide phosphate ⇌ PPi + Adenosylcobinamide-GDP  (cytosol)

10. Adenosylcobalamin 5'-phosphate synthase, EC 2.7.8.26
   alpha-Ribazole + Adenosylcobinamide-GDP ⇌ H+ + GMP + Calomide  (cytosol)

11. CoA:apo-[acyl-carrier-protein] pantetheinephosphotransferase, EC 2.7.8.7
   CoA + apo-ACP ⇌ H+ + Adenosine 3-5-bisphosphate + ACP  (cytosol)

12. Adenosine 3',5'-bisphosphate 3'-phosphohydrolase, EC 3.1.3.7
   H2O + Adenosine 3-5-bisphosphate → Phosphate + AMP  (cytosol)

13. [Acyl-carrier-protein] 4'-pantetheine-phosphohydrolase, EC 3.1.4.14
   H2O + ACP → H+ + Phosphopantetheine + apo-ACP  (cytosol)

14. Peptidoglycan subunit synthesis
   Undecaprenyl-diphospho-N-acetylmuramoyl--N-acetylglucosamine-L-ala-D-glu-meso-2-6-diaminopimeloyl-D-ala-D-ala + Peptidoglycan polymer (n-1 subunits) ⇌ Bactoprenyl diphosphate + Peptidoglycan polymer (n subunits)  (cytosol)

15. Teichoic acid (D-alanine substituted) export, EC 7.5.2.4, 3.6.3.40
   Peptidoglycan polymer (n-1 subunits) + Prenol-45n teichoic acid-alanine substituted ⇌ H+ + Undecaprenylphosphate + glycerol teichoic acid (n=45), linked, D-ala substituted  (cytosol)

16. D-galactose transport via ABC system
   H2O [cytosol] + ATP [cytosol] + Galactose [extracellular space] → H+ [cytosol] + ADP [cytosol] + Phosphate [cytosol] + Galactose [cytosol]
   Genes: NZ_DS362244.1_145035_143977

17. D-galactose transport in via proton symport
   Galactose [extracellular space] + H+ [extracellular space] ⇌ H+ [cytosol] + Galactose [cytosol]
   Genes: NZ_DS362220.1_53111_51882 or NZ_DS362237.1_55419_53983 or NZ_DS362241.1_17886_19541 or NZ_DS362244.1_32696_34066 or NZ_DS362246.1_147101_145665

18. D-xylose transport via ABC system
   H2O [cytosol] + ATP [cytosol] + Xylose [extracellular space] → H+ [cytosol] + ADP [cytosol] + Phosphate [cytosol] + Xylose [cytosol]
   Genes: NZ_DS362244.1_145035_143977

19. D-xylose transport in via proton symport
   Xylose [extracellular space] + H+ [extracellular space] ⇌ H+ [cytosol] + Xylose [cytosol]
   Genes: NZ_DS362220.1_53111_51882 or NZ_DS362234.1_1457_72 or NZ_DS362237.1_55419_53983

20. spermidine transport via ABC system, EC 3.6.3.31
   H2O [cytosol] + ATP [cytosol] + Spermidine [extracellular space] → H+ [cytosol] + ADP [cytosol] + Phosphate [cytosol] + Spermidine [cytosol]
   Genes: NZ_DS362244.1_145035_143956

21. thiosulfate transport via ABC system, EC 3.6.3.25, 7.3.2.d
   H2O [cytosol] + ATP [cytosol] + H2S2O3 [extracellular space] → H+ [cytosol] + ADP [cytosol] + Phosphate [cytosol] + H2S2O3 [cytosol]

22. Transport of cytidine, extracellular
   H+ [extracellular space] + Cytidine [extracellular space] ⇌ H+ [cytosol] + Cytidine [cytosol]
   Genes: NZ_DS362242.1_2983_4212

23. cytidine transport in via sodium symport
   Cytidine [extracellular space] + Na+ [extracellular space] ⇌ Cytidine [cytosol] + Na+ [cytosol]
   Genes: NZ_DS362242.1_2983_4212

24. Transport of thymidine, extracellular
   H+ [extracellular space] + Thymidine [extracellular space] ⇌ H+ [cytosol] + Thymidine [cytosol]
   Genes: NZ_DS362242.1_2983_4212

25. thymidine transport in via sodium symport
   Thymidine [extracellular space] + Na+ [extracellular space] ⇌ Thymidine [cytosol] + Na+ [cytosol]
   Genes: NZ_DS362242.1_2983_4212

26. transport of thymidine [extraorganism-cytosol](secondary symport)
   H+ [extracellular space] + Thymidine [periplasm] ⇌ H+ [cytosol] + Thymidine [cytosol]
   Genes: NZ_DS362242.1_2983_4212

27. Guanosine ion-coupled transport
   H+ [extracellular space] + Guanosine [extracellular space] ⇌ H+ [cytosol] + Guanosine [cytosol]
   Genes: NZ_DS362242.1_2983_4212

28. transport of guanosine [extraorganism-cytosol](secondary symport)
   H+ [extracellular space] + Guanosine [periplasm] ⇌ H+ [cytosol] + Guanosine [cytosol]
   Genes: NZ_DS362242.1_2983_4212

29. Na+/malate symporter
   L-Malate [extracellular space] + 2 Na+ [extracellular space] ⇌ L-Malate [cytosol] + 2 Na+ [cytosol]
   Genes: NZ_DS362240.1_221427_220030 or NZ_DS362245.1_113653_112352

30. Maltose permease MAL31, EC 2.A.56.-.-
   2 H+ [extracellular space] + L-Malate [extracellular space] ⇌ 2 H+ [cytosol] + L-Malate [cytosol]
   Genes: NZ_DS362240.1_221427_220030 or NZ_DS362245.1_113653_112352

31. transport of malate [extraorganism-cytosol](secondary symport) TDT family
   H+ [extracellular space] + L-Malate [periplasm] ⇌ H+ [cytosol] + L-Malate [cytosol]
   Genes: NZ_DS362240.1_221427_220030 or NZ_DS362245.1_113653_112352

32. Malate transport via proton symport (2 H) (periplasm)
   2 H+ [extracellular space] + L-Malate [extracellular space] ⇌ 2 H+ [cytosol] + L-Malate [cytosol]

33. phosphate Na+ symporter
   Phosphate [extracellular space] + 2 Na+ [extracellular space] ⇌ Phosphate [cytosol] + 2 Na+ [cytosol]
   Genes: NZ_DS362242.1_89380_91521 or NZ_DS362244.1_106120_107127 or NZ_DS362245.1_113650_112409 or NZ_DS362248.1_188076_186472

34. Transport of citrate, extracellular, EC 2.A.1.6.-
   3 H+ [extracellular space] + Citrate [extracellular space] ⇌ 3 H+ [cytosol] + Citrate [cytosol]
   Genes: NZ_DS362243.1_166921_165611

35. transport of citrate [extraorganism-cytosol](secondary symport)
   H+ [extracellular space] + Citrate [periplasm] ⇌ H+ [cytosol] + Citrate [cytosol]
   Genes: NZ_DS362243.1_166921_165611

36. Alanine-Sodium symporter
   Na+ [extracellular space] + L-Alanine [extracellular space] ⇌ L-Alanine [cytosol] + Na+ [cytosol]
   Genes: NZ_DS362240.1_183995_182571 or NZ_DS362241.1_115684_117366

37. L-alanine transport in via proton symport
   H+ [extracellular space] + L-Alanine [extracellular space] ⇌ H+ [cytosol] + L-Alanine [cytosol]
   Genes: NZ_DS362240.1_183995_182571 or NZ_DS362241.1_115684_117366

38. L-Alanine:3-oxopropanoate aminotransferase, EC 2.6.1.18
   L-Alanine + 3-Oxo-2-methylpropanoate ⇌ Pyruvate + L-3-Amino-isobutyrate  (cytosol)

39. 2-Acetolactate pyruvate-lyase (carboxylating), EC 2.2.1.6, 4.1.3.18
   Pyruvate + 2-Hydroxyethyl-ThPP ⇌ ALCTT + TPP  (cytosol)

40. 2,3-Dihydroxy-3-methylbutanoate:NADP+ oxidoreductase (isomerizing), EC 1.1.1.86, 1.1.1.89
   ALCTT + H+ + NADPH → NADP + 2,3-Dihydroxy-isovalerate  (cytosol)

41. pyruvate reversible transport via proton symport
   H+ [extracellular space] + Pyruvate [extracellular space] ⇌ Pyruvate [cytosol] + H+ [cytosol]

42. L-3-Amino-isobutanoate:2-oxoglutarate aminotransferase, EC 2.6.1.22
   2-Oxoglutarate + L-3-Amino-isobutyrate ⇌ L-Glutamate + 3-Oxo-2-methylpropanoate  (cytosol)

43. glutamate racemase, EC 5.1.1.3
   L-Glutamate ⇌ D-Glutamate  (cytosol)

44. L-Glutamate:L-cysteine gamma-ligase (ADP-forming), EC 6.3.2.2
   ATP + L-Glutamate + L-Cysteine → H+ + ADP + Phosphate + gamma-Glutamylcysteine  (cytosol)

45. gamma-L-Glutamyl-L-cysteine:glycine ligase (ADP-forming), EC 6.3.2.3
   ATP + Glycine + gamma-Glutamylcysteine → H+ + ADP + Phosphate + GSH  (cytosol)

46. R08677, EC 1.13.11.18
   H+ + GSH + S ⇌ S-Sulfanylglutathione  (cytosol)

47. glutamate-prephenate aminotransferase, EC 2.6.1.79
   L-Glutamate + Prephenate ⇌ 2-Oxoglutarate + Pretyrosine  (cytosol)

48. putrescine:2-oxoglutarate aminotransferase, EC 2.6.1.82
   2-Oxoglutarate + Putrescine → L-Glutamate + 4-Aminobutanal  (cytosol)

49. L-Glutamate:NAD+ oxidoreductase (deaminating), EC 1.4.1.2
   H2O + NAD + L-Glutamate ⇌ H+ + NADH + 2-Oxoglutarate + NH3  (cytosol)

50. GLUt2
   H+ [extracellular space] + L-Glutamate [extracellular space] ⇌ H+ [cytosol] + L-Glutamate [cytosol]

51. 4-Aminobutyraldehyde:NAD+ oxidoreductase, EC 1.2.1.3, 1.1.1.70
   H2O + NADP + 4-Aminobutanal → 2 H+ + NADPH + GABA  (cytosol)

52. Proline-specific permease
   H+ [extracellular space] + GABA [extracellular space] ⇌ H+ [cytosol] + GABA [cytosol]

53. Aspartate-H+ symport
   H+ [extracellular space] + L-Aspartate [extracellular space] ⇌ H+ [cytosol] + L-Aspartate [cytosol]
   Genes: NZ_DS362235.1_19778_18168 or NZ_DS362241.1_115684_117366 or NZ_DS362245.1_113650_112409

54. Inorganic phosphate transporter, EC 2.A.20.-.-
   Phosphate [extracellular space] + 2 H+ [extracellular space] ⇌ 2 H+ [cytosol] + Phosphate [cytosol]
   Genes: NZ_DS362242.1_89380_91521 or NZ_DS362244.1_106120_107127 or NZ_DS362245.1_113650_112409 or NZ_DS362248.1_188076_186472

55. INSt2r
   H+ [extracellular space] + Inosine [extracellular space] ⇌ H+ [cytosol] + Inosine [cytosol]
   Genes: NZ_DS362242.1_2983_4212

56. transport of inosine [extraorganism-cytosol](secondary symport)
   H+ [extracellular space] + Inosine [periplasm] ⇌ H+ [cytosol] + Inosine [cytosol]
   Genes: NZ_DS362242.1_2983_4212

57. ADNt2r
   H+ [extracellular space] + Adenosine [extracellular space] ⇌ H+ [cytosol] + Adenosine [cytosol]
   Genes: NZ_DS362242.1_2983_4212

58. transport of adenosine [extraorganism-cytosol](secondary symport)
   H+ [extracellular space] + Adenosine [periplasm] ⇌ H+ [cytosol] + Adenosine [cytosol]
   Genes: NZ_DS362242.1_2983_4212

59. Adenosine ribohydrolase, EC 3.2.2.7
   H2O + Adenosine ⇌ Adenine + beta-D-Ribofuranose  (cytosol)

60. S-Adenosyl-L-homocysteine homocysteinylribohydrolase, EC 3.2.2.9
   H2O + S-Adenosyl-homocysteine ⇌ Adenine + S-Ribosylhomocysteine  (cytosol)

61. Ammonia transport via diffusion
   NH3 [extracellular space] ⇌ NH3 [cytosol]
   Genes: NZ_DS362243.1_77721_76546

62. N-acetylneuraminate proton symport
   H+ [extracellular space] + Neu5Ac [extracellular space] ⇌ H+ [cytosol] + Neu5Ac [cytosol]
   Genes: NZ_DS362246.1_147101_145665

63. acetate reversible transport via proton symport, EC 2.A.1.13.-
   H+ [extracellular space] + Acetate [extracellular space] ⇌ H+ [cytosol] + Acetate [cytosol]
   Genes: NZ_DS362241.1_54011_50949

64. Na+/Acetate symport (periplasm)
   Na+ [extracellular space] + Acetate [extracellular space] ⇌ Acetate [cytosol] + Na+ [cytosol]
   Genes: NZ_DS362241.1_54011_50949

65. N-Acetyl-D-glucosamine amidohydrolase, EC 3.5.1.33
   H2O + N-Acetyl-D-glucosamine ⇌ Acetate + GLUM  (cytosol)

66. D-Glucosamine transport via proton antiport
   GLUM [cytosol] + H+ [extracellular space] → H+ [cytosol] + GLUM [extracellular space]
   Genes: NZ_DS362220.1_53096_51876 or NZ_DS362240.1_57882_59045

67. D-glucosamine transport via PEP:Pyr PTS
   Phosphoenolpyruvate [cytosol] + GLUM [extracellular space] → Pyruvate [cytosol] + D-Glucosamine phosphate [cytosol]

68. Acetyl-CoA:D-glucosamine-6-phosphate N-acetyltransferase, EC 2.3.1.4
   Acetyl-CoA + D-Glucosamine phosphate → H+ + CoA + N-Acetyl-D-glucosamine 6-phosphate  (cytosol)

69. N-Acetyl-D-glucosamine 1-phosphate 1,6-phosphomutase, EC 5.4.2.3, 2.7.5.2
   N-Acetyl-D-glucosamine 6-phosphate ⇌ N-Acetyl-D-glucosamine1-phosphate  (cytosol)

70. UTP:N-acetyl-alpha-D-glucosamine-1-phosphate uridylyltransferase, EC 2.7.7.23
   UTP + N-Acetyl-D-glucosamine1-phosphate ⇌ PPi + UDP-N-acetylglucosamine  (cytosol)

71. arsenite transporter via uniport
   Arsenite [cytosol] ⇌ Arsenite [extracellular space]
   Genes: NZ_DS362220.1_53096_51876 or NZ_DS362242.1_15716_13953

72. iron (II) transport via ABC system
   H2O [cytosol] + ATP [cytosol] + Fe2+ [extracellular space] → H+ [cytosol] + ADP [cytosol] + Phosphate [cytosol] + Fe2+ [cytosol]
   Genes: NZ_DS362220.1_369589_371781 or NZ_DS362235.1_26569_25010 or NZ_DS362244.1_145041_144004 or NZ_DS362246.1_93019_91688

73. protoheme ferro-lyase (protoporphyrin-forming), EC 4.99.1.1
   Fe2+ + Protoporphyrin ⇌ 2 H+ + Heme  (cytosol)

74. heme-transporting ATPase, EC 3.6.3.41
   H2O [cytosol] + ATP [cytosol] + Heme [cytosol] → H+ [cytosol] + ADP [cytosol] + Phosphate [cytosol] + Heme [extracellular space]

75. S-Adenosyl-L-methionine:uroporphyrin-III C-methyltransferase, EC 4.99.1.4
   Fe2+ + Sirohydrochlorin → 2 H+ + Siroheme  (cytosol)

76. Transport of Fe2+
   H+ [extracellular space] + Fe2+ [extracellular space] ⇌ H+ [cytosol] + Fe2+ [cytosol]

77. D-gluconate transport via proton symport, reversible
   H+ [extracellular space] + GLCN [extracellular space] ⇌ H+ [cytosol] + GLCN [cytosol]
   Genes: NZ_DS362220.1_53096_51876

78. D-glucose transport in via proton symport
   D-Glucose [extracellular space] + H+ [extracellular space] → H+ [cytosol] + D-Glucose [cytosol]
   Genes: NZ_DS362220.1_53111_51882 or NZ_DS362236.1_37305_36121 or NZ_DS362240.1_57882_59045 or NZ_DS362241.1_17907_19598 or NZ_DS362244.1_32669_34048 or NZ_DS362246.1_147107_145749

79. Myo-inositol transporter 1
   H+ [extracellular space] + L-Inositol [extracellular space] ⇌ H+ [cytosol] + L-Inositol [cytosol]
   Genes: NZ_DS362220.1_53111_51882 or NZ_DS362237.1_55419_53983 or NZ_DS362241.1_17907_19598

80. Na+/myo-inositol symporter (periplasm)
   Na+ [extracellular space] + L-Inositol [extracellular space] ⇌ L-Inositol [cytosol] + Na+ [cytosol]
   Genes: NZ_DS362220.1_53111_51882 or NZ_DS362237.1_55419_53983 or NZ_DS362241.1_17907_19598

81. potassium irreversible transport via proton symporter, EC 2.A.37.-.-
   H+ [cytosol] + K+ [extracellular space] ⇌ H+ [extracellular space] + K+ [cytosol]
   Genes: NZ_DS362220.1_229455_230819 or NZ_DS362243.1_152922_151486 or NZ_DS362244.1_228731_229939

82. D-mannose transport in via proton symport
   H+ [extracellular space] + D-Mannose [extracellular space] ⇌ H+ [cytosol] + D-Mannose [cytosol]
   Genes: NZ_DS362220.1_53111_51882 or NZ_DS362236.1_37305_36121 or NZ_DS362237.1_55419_53983 or NZ_DS362240.1_57882_59045

83. Na(+)-transporting ATPase, EC 3.6.3.7, 7.2.2.1, 7.2.2.3
   H2O [cytosol] + ATP [cytosol] + Na+ [cytosol] → H+ [cytosol] + ADP [cytosol] + Phosphate [cytosol] + Na+ [extracellular space]
   Genes: NZ_DS362223.1_14219_16420 or NZ_DS362240.1_101094_102251 or NZ_DS362241.1_124384_125934 or NZ_DS362241.1_127361_128461 or NZ_DS362243.1_3359_5104 or NZ_DS362244.1_261924_263117 or NZ_DS362244.1_145035_143977 or NZ_DS362246.1_86974_85475 or NZ_DS362246.1_82025_80457 or NZ_DS362248.1_184880_182232 or NZ_DS362248.1_385751_386902

84. diphosphate transport in via ABC system
   H2O [cytosol] + ATP [cytosol] + PPi [extracellular space] → H+ [cytosol] + ADP [cytosol] + Phosphate [cytosol] + PPi [cytosol]
   Genes: NZ_DS362223.1_14177_16393

85. D-sorbitol transport in via proton symport
   H+ [extracellular space] + Sorbitol [extracellular space] ⇌ H+ [cytosol] + Sorbitol [cytosol]
   Genes: NZ_DS362220.1_53072_51870

86. D-Glucitol:NAD+ 2-oxidoreductase, EC 1.1.1.14
   NAD + Sorbitol ⇌ H+ + NADH + D-Fructose  (cytosol)

87. D-fructose transport in via proton symport
   H+ [extracellular space] + D-Fructose [extracellular space] ⇌ H+ [cytosol] + D-Fructose [cytosol]
   Genes: NZ_DS362220.1_53111_51882 or NZ_DS362237.1_55419_53983 or NZ_DS362240.1_57882_59045

88. D-Mannitol:NAD+ 2-oxidoreductase, EC 1.1.1.67
   NAD + D-Mannitol ⇌ H+ + NADH + D-Fructose  (cytosol)

89. D-galacturonate transport via proton symport, reversible, EC 2.A.1.14.-
   H+ [extracellular space] + D-Galacturonate [extracellular space] ⇌ H+ [cytosol] + D-Galacturonate [cytosol]
   Genes: NZ_DS362220.1_53111_51882

90. Xanthosine transport via proton symport
   H+ [extracellular space] + Xanthosine [extracellular space] ⇌ H+ [cytosol] + Xanthosine [cytosol]
   Genes: NZ_DS362242.1_2983_4236

91. L-aspartate transport via ABC system (periplasm), EC 3.6.3.21
   H2O [cytosol] + ATP [cytosol] + L-Aspartate [extracellular space] → H+ [cytosol] + ADP [cytosol] + Phosphate [cytosol] + L-Aspartate [cytosol]
   Genes: NZ_DS362235.1_19778_18168 or NZ_DS362241.1_115684_117366 or NZ_DS362245.1_113650_112409

92. Chloride/proton antiport
   H+ [cytosol] + 2 Cl- [extracellular space] ⇌ H+ [extracellular space] + 2 Cl- [cytosol]
   Genes: NZ_DS362220.1_377416_380397 or NZ_DS362238.1_9177_6109 or NZ_DS362238.1_20540_17385 or NZ_DS362241.1_54011_50928 or NZ_DS362243.1_225975_222868 or NZ_DS362243.1_166921_165611 or NZ_DS362245.1_22386_21085

93. D-lactate transport via proton symport (periplasm)
   H+ [extracellular space] + D-Lactate [extracellular space] ⇌ H+ [cytosol] + D-Lactate [cytosol]
   Genes: NZ_DS362240.1_221427_220030

94. transport of d-lactate [extraorganism-cytosol](secondary symport)
   H+ [extracellular space] + D-Lactate [periplasm] ⇌ H+ [cytosol] + D-Lactate [cytosol]
   Genes: NZ_DS362240.1_221427_220030

95. Mercury (Hg+2) ABC transporter (periplasm)
   H2O [cytosol] + ATP [cytosol] + Hg2+ [cytosol] → H+ [cytosol] + ADP [cytosol] + Phosphate [cytosol] + Hg2+ [extracellular space]
   Genes: NZ_DS362249.1_434409_436337

96. K(+)-importing ATPase, EC 3.6.3.10, 3.6.3.12, 7.2.2.d
   H2O [cytosol] + ATP [cytosol] + K+ [extracellular space] → H+ [cytosol] + ADP [cytosol] + Phosphate [cytosol] + K+ [cytosol]
   Genes: NZ_DS362231.1_6049_8091 or NZ_DS362248.1_184880_182244

97. maltotetraose transport via ABC system (periplasm), EC 3.6.3.18, 7.5.2.1
   H2O [cytosol] + ATP [cytosol] + Maltotetraose [extracellular space] → H+ [cytosol] + ADP [cytosol] + Phosphate [cytosol] + Maltotetraose [cytosol]
   Genes: NZ_DS362244.1_145035_143977

98. Mg2+-importing ATPase, EC 3.6.3.2, 7.2.2.m
   H2O [cytosol] + ATP [cytosol] + Mg [extracellular space] → H+ [cytosol] + ADP [cytosol] + Phosphate [cytosol] + Mg [cytosol]
   Genes: NZ_DS362248.1_184871_182250

99. trehalose transport in via proton symporter
   H+ [extracellular space] + TRHL [extracellular space] ⇌ H+ [cytosol] + TRHL [cytosol]
   Genes: NZ_DS362220.1_53111_51882 or NZ_DS362237.1_55419_53983 or NZ_DS362240.1_57882_59045

100. Maltose alpha-D-glucosylmutase, EC 5.4.99.16
   Maltose ⇌ TRHL  (cytosol)

101. Thiamine transporter
   H+ [extracellular space] + Thiamin [extracellular space] ⇌ H+ [cytosol] + Thiamin [cytosol]
   Genes: NZ_DS362241.1_54011_50928 or NZ_DS362243.1_225975_222868

102. sucrose transport in via proton symport
   H+ [extracellular space] + Sucrose [extracellular space] ⇌ H+ [cytosol] + Sucrose [cytosol]
   Genes: NZ_DS362237.1_55419_53983

103. maltose transport in via proton symport
   Maltose [extracellular space] + H+ [extracellular space] ⇌ H+ [cytosol] + Maltose [cytosol]
   Genes: NZ_DS362220.1_53111_51882 or NZ_DS362244.1_145035_143977

104. Lead (Pb+2) ABC transporter
   H2O [cytosol] + ATP [cytosol] + Pb [cytosol] → H+ [cytosol] + ADP [cytosol] + Phosphate [cytosol] + Pb [extracellular space]
   Genes: NZ_DS362220.1_369589_371781 or NZ_DS362249.1_434409_436337

105. H+/K+ gastric/non-gastric P-ATPase and ABC ATPase
   H2O [cytosol] + ATP [cytosol] + K+ [extracellular space] → ADP [cytosol] + Phosphate [cytosol] + H+ [extracellular space] + K+ [cytosol]
   Genes: NZ_DS362231.1_6049_8091 or NZ_DS362248.1_184880_182244

106. Na+/K+-exchanging ATPase
   H2O [cytosol] + ATP [cytosol] + Na+ [cytosol] + K+ [extracellular space] → H+ [cytosol] + ADP [cytosol] + Phosphate [cytosol] + Na+ [extracellular space] + K+ [cytosol]
   Genes: NZ_DS362231.1_6049_8091 or NZ_DS362248.1_184880_182244

107. potassium sodium antiporter
   Na+ [extracellular space] + K+ [cytosol] ⇌ Na+ [cytosol] + K+ [extracellular space]
   Genes: NZ_DS362220.1_229455_230819 or NZ_DS362243.1_152922_151486 or NZ_DS362244.1_228731_229939

108. L-arabinose transport via ABC system
   H2O [cytosol] + ATP [cytosol] + D-Arabinose [extracellular space] → H+ [cytosol] + ADP [cytosol] + Phosphate [cytosol] + D-Arabinose [cytosol]
   Genes: NZ_DS362244.1_145035_143977

109. D-Arabinose transport via proton symport
   H+ [extracellular space] + D-Arabinose [extracellular space] ⇌ H+ [cytosol] + D-Arabinose [cytosol]
   Genes: NZ_DS362220.1_53111_51882 or NZ_DS362241.1_17907_19598 or NZ_DS362244.1_273670_274728

110. CoA transporter
   CoA [extracellular space] ⇌ CoA [cytosol]
   Genes: NZ_DS362248.1_315814_317400

111. rxn11140
   H2O [cytosol] + ATP [cytosol] + Maltodextrin [extracellular space] → H+ [cytosol] + ADP [cytosol] + Phosphate [cytosol] + Maltodextrin [cytosol]
   Genes: NZ_DS362244.1_145035_143977

112. rxn11158
   H+ [extracellular space] + NH3 [extracellular space] → H+ [cytosol] + NH3 [cytosol]
   Genes: NZ_DS362243.1_77721_76546

113. phosphate ABC transporter permease protein
   3 H+ [cytosol] + PPi [cytosol] → 3 H+ [extracellular space] + PPi [extracellular space]
   Genes: NZ_DS362223.1_14177_16393

114. transport of lactate [extraorganism-cytosol](secondary symport)
   H+ [extracellular space] + L-Lactate [periplasm] ⇌ H+ [cytosol] + L-Lactate [cytosol]
   Genes: NZ_DS362240.1_221427_220030

115. L-lactate reversible transport via proton symport
   H+ [extracellular space] + L-Lactate [extracellular space] ⇌ H+ [cytosol] + L-Lactate [cytosol]
   Genes: NZ_DS362240.1_221427_220030

116. L-lactate transport out via proton antiport
   L-Lactate [cytosol] + H+ [extracellular space] → H+ [cytosol] + L-Lactate [extracellular space]
   Genes: NZ_DS362240.1_221427_220030

117. transport of fumarate [extraorganism-cytosol](secondary symport)
   H+ [extracellular space] + Fumarate [periplasm] ⇌ H+ [cytosol] + Fumarate [cytosol]
   Genes: NZ_DS362235.1_19778_18168 or NZ_DS362245.1_113650_112409

118. Transport of dicarboxylates, extracellular, EC 2.A.56.-.-
   2 H+ [extracellular space] + Fumarate [extracellular space] ⇌ 2 H+ [cytosol] + Fumarate [cytosol]
   Genes: NZ_DS362235.1_19778_18168 or NZ_DS362245.1_113650_112409

119. FUMt3
   Fumarate [cytosol] + H+ [extracellular space] → H+ [cytosol] + Fumarate [extracellular space]
   Genes: NZ_DS362235.1_19778_18168 or NZ_DS362245.1_113650_112409

120. protoporphyrinogen oxidase (anaerobic), EC 1.3.3.4
   3 Fumarate + ProtoporphyrinogenIX → 3 Succinate + Protoporphyrin  (cytosol)

121. Transport of succinate, extracellular, EC 2.A.56.-.-
   2 H+ [extracellular space] + Succinate [extracellular space] ⇌ 2 H+ [cytosol] + Succinate [cytosol]
   Genes: NZ_DS362235.1_19778_18168 or NZ_DS362242.1_156988_158577 or NZ_DS362245.1_113650_112409

122. succinate transport out via proton antiport (periplasm)
   Succinate [cytosol] + H+ [extracellular space] → H+ [cytosol] + Succinate [extracellular space]
   Genes: NZ_DS362235.1_19778_18168 or NZ_DS362242.1_156988_158577 or NZ_DS362245.1_113650_112409

123. Succinate transport via ABC system
   H2O [cytosol] + ATP [cytosol] + Succinate [extracellular space] → H+ [cytosol] + ADP [cytosol] + Phosphate [cytosol] + Succinate [cytosol]
   Genes: NZ_DS362235.1_26554_25010 or NZ_DS362248.1_406999_408930

124. O-succinylhomoserine (thiol)-lyase, EC 2.5.1.48
   L-Cysteine + O-Succinyl-L-homoserine ⇌ H+ + Succinate + Cystathionine  (cytosol)

125. Xylitol transport via proton symport
   H+ [extracellular space] + Xylitol [extracellular space] ⇌ H+ [cytosol] + Xylitol [cytosol]
   Genes: NZ_DS362220.1_53111_51882 or NZ_DS362237.1_55419_53983

126. Xylitol:NAD+ 2-oxidoreductase (D-xylulose-forming), EC 1.1.1.9
   NAD + Xylitol ⇌ H+ + NADH + D-Lyxulose  (cytosol)

127. ATP:D-xylulose 5-phosphotransferase, EC 2.7.1.17
   ATP + D-Lyxulose → H+ + ADP + D-Xylulose5-phosphate  (cytosol)

128. D-Fructose 6-phosphate:D-glyceraldehyde-3-phosphate glycolaldehyde transferase, EC 2.2.1.1
   D-Xylulose5-phosphate + D-Erythrose4-phosphate ⇌ Glyceraldehyde3-phosphate + 6-O-phosphonato-beta-D-fructofuranose  (cytosol)

129. 2-deoxy-D-ribose-5-phosphate acetaldehyde-lyase (D-glyceraldehyde-3-phosphate-forming), EC 4.1.2.4
   deoxyribose-5-phosphate ⇌ Acetaldehyde + Glyceraldehyde3-phosphate  (cytosol)

130. acetaldehyde transport via diffusion (extracellular to periplasm)
   Acetaldehyde [cytosol] ⇌ Acetaldehyde [extracellular space]

131. 5-deoxyribulose-1-phosphate aldolase, EC 4.1.2.62
   5-deoxy-D-ribulose-1-phosphate-c0 ⇌ Acetaldehyde + Glycerone-phosphate  (cytosol)

132. SEDOBISALDOL-RXN, EC 4.1.2.13, 4.1.2.7
   Glycerone-phosphate + D-Erythrose4-phosphate ⇌ Sedoheptulose 1,7-bisphosphate  (cytosol)

133. 6-phosphofructokinase, EC 2.7.1.11
   ATP + 6-O-phosphonato-beta-D-fructofuranose → H+ + ADP + 1,6-di-O-phosphonato-beta-D-fructofuranose  (cytosol)

134. D-Mannitol-1-phosphate:NAD+ 5-oxidoreductase, EC 1.1.1.140
   NAD + D-mannitol-1-phosphate ⇌ H+ + NADH + 6-O-phosphonato-beta-D-fructofuranose  (cytosol)

135. Xylitol:NADP+ 4-oxidoreductase (L-xylulose-forming), EC 1.1.1.10
   NADP + Xylitol ⇌ H+ + NADPH + L-Lyxulose  (cytosol)

136. xylitol:NADP+ oxidoreductase, EC 1.1.1.21, 1.1.1.139
   NADP + Xylitol ⇌ H+ + NADPH + beta-D-Xylose  (cytosol)

137. Mannitol transport via proton symport
   H+ [extracellular space] + D-Mannitol [extracellular space] ⇌ H+ [cytosol] + D-Mannitol [cytosol]
   Genes: NZ_DS362220.1_53111_51882 or NZ_DS362237.1_55419_53983

138. Cellobiose transport via proton symport
   H+ [extracellular space] + CELB [extracellular space] ⇌ H+ [cytosol] + CELB [cytosol]
   Genes: NZ_DS362220.1_53096_51876 or NZ_DS362234.1_1445_75 or NZ_DS362237.1_55419_53983 or NZ_DS362244.1_32696_34066

139. NAD transport, nuclear through pores
   NAD [extracellular space] ⇌ NAD [cytosol]
   Genes: NZ_DS362220.1_236821_238500

140. NADH-Ubiquinone Oxidoreductase (Na+ translocating)
   H+ [cytosol] + NADH [cytosol] + 2 Na+ [cytosol] + Ubiquinone-8 [cytosol] → NAD [cytosol] + 2 Na+ [extracellular space] + Ubiquinol-8 [cytosol]
   Genes: NZ_DS362220.1_377416_380397 or NZ_DS362220.1_229455_230819 or NZ_DS362233.1_25546_23624 or NZ_DS362238.1_20540_17385 or NZ_DS362240.1_184001_182622 or NZ_DS362240.1_221286_220072 or NZ_DS362241.1_17907_19598 or NZ_DS362241.1_54011_50949 or NZ_DS362242.1_89380_91521 or NZ_DS362243.1_225975_222868 or NZ_DS362243.1_166921_165611 or NZ_DS362243.1_152922_151486 or NZ_DS362244.1_228731_229939 or NZ_DS362245.1_22386_21085 or NZ_DS362246.1_147107_145749 or NZ_DS362248.1_188076_186472

141. 4-Aminobutyrate transport via ABC system
   H2O [cytosol] + ATP [cytosol] + GABA [extracellular space] → H+ [cytosol] + ADP [cytosol] + Phosphate [cytosol] + GABA [cytosol]
   Genes: NZ_DS362244.1_145035_143977

142. D-mannose transport via ABC system
   H2O [cytosol] + ATP [cytosol] + D-Mannose [extracellular space] → H+ [cytosol] + ADP [cytosol] + Phosphate [cytosol] + D-Mannose [cytosol]
   Genes: NZ_DS362244.1_145035_143977

143. D-mannitol transport via ABC system
   H2O [cytosol] + ATP [cytosol] + D-Mannitol [extracellular space] → H+ [cytosol] + ADP [cytosol] + Phosphate [cytosol] + D-Mannitol [cytosol]
   Genes: NZ_DS362244.1_145035_143977

144. Deoxycholate transporter
   H+ [cytosol] + Deoxycholate [cytosol] ⇌ H+ [extracellular space] + Deoxycholate [extracellular space]
   Genes: NZ_DS362220.1_377416_380397 or NZ_DS362241.1_54011_50949 or NZ_DS362243.1_225975_222868 or NZ_DS362243.1_166921_165611

145. H2Ot5
   H2O [extracellular space] ⇌ H2O [cytosol]

146. CO2 transporter via diffusion
   CO2 [extracellular space] ⇌ CO2 [cytosol]

147. O2 transport via diffusion
   O2 [extracellular space] ⇌ O2 [cytosol]

148. 5-Methylthio-D-ribose transport in/out via proton symport
   H+ [extracellular space] + 5-Methylthio-D-ribose [extracellular space] ⇌ H+ [cytosol] + 5-Methylthio-D-ribose [cytosol]

149. propionate transp or t in via proton symp or t, EC 2.A.20.-.-
   H+ [extracellular space] + Propionate [extracellular space] ⇌ H+ [cytosol] + Propionate [cytosol]

150. Urea transport via facilitate diffusion
   Urea [extracellular space] ⇌ Urea [cytosol]

151. (R)-Propane-1,2-diol transport via diffusion (extracellular to periplasm)
   (R)-1,2-Propanediol [cytosol] ⇌ (R)-1,2-Propanediol [extracellular space]

152. (S)-Propane-1,2-diol transport via diffusion (extracellular to periplasm)
   1,2-Propanediol [cytosol] ⇌ 1,2-Propanediol [extracellular space]

153. Cyanide transport via diffusion (extracellular to periplasm)
   HCN [cytosol] ⇌ HCN [extracellular space]

154. Dimethyl sulfoxide transport via diffusion (extracellular to periplasm)
   DMSO [cytosol] ⇌ DMSO [extracellular space]

155. Dimethyl sulfide transport via diffusion (extracellular to periplasm)
   Methyl sulfide [cytosol] ⇌ Methyl sulfide [extracellular space]

156. ethanol transport via diffusion (extracellular to periplasm)
   Ethanol [cytosol] ⇌ Ethanol [extracellular space]

157. formaldehyde transport via diffusion (extracellular to periplasm)
   Formaldehyde [cytosol] ⇌ Formaldehyde [extracellular space]

158. hydrogen peroxide transport via diffusion (external)
   H2O2 [cytosol] ⇌ H2O2 [extracellular space]

159. hydrogen transport via diffusion (extracellular to periplasm)
   H2 [cytosol] ⇌ H2 [extracellular space]

160. Indole transport via diffusion (extracellular to periplasm)
   indol [cytosol] ⇌ indol [extracellular space]

161. molybdate transport via diffusion (extracellular to periplasm)
   Molybdate [cytosol] ⇌ Molybdate [extracellular space]

162. nitrious oxide transport via diffusion (extracellular to periplasm)
   Nitrous oxide [cytosol] ⇌ Nitrous oxide [extracellular space]

163. nitric oxide transport via diffusion (extracellular to periplasm)
   NO [cytosol] ⇌ NO [extracellular space]

164. propanal transport via diffusion (extracellular to periplasm)
   Propanal [cytosol] ⇌ Propanal [extracellular space]

165. Trimethylamine N-oxide transport via diffusion (extracellular to periplasm)
   (CH3)3NO [cytosol] ⇌ (CH3)3NO [extracellular space]

166. Methane Transport
   Methane [extracellular space] ⇌ Methane [cytosol]

167. CO transporter via diffusion
   H+ [extracellular space] + CO [cytosol] ⇌ H+ [cytosol] + CO [extracellular space]

168. Nitrogen exchange, diffusion
   N2 [extracellular space] ⇌ N2 [cytosol]

169. Ex16
   hn [extracellular space] ⇌ hn [cytosol]

170. TrnRxn_cpd03662
   n-Butanol [cytosol] ⇌ n-Butanol [extracellular space]

171. Acetone diffusion
   Acetone [cytosol] ⇌ Acetone [extracellular space]

172. rxn90023_c0
   1,3-Propanediol [cytosol] ⇌ 1,3-Propanediol [extracellular space]

173. Butyrate transport via proton symport, reversible
   H+ [extracellular space] + Butyrate [extracellular space] ⇌ H+ [cytosol] + Butyrate [cytosol]

174. 6,7-Dimethyl-8-(1-D-ribityl)lumazine:6,7-dimethyl-8-(1-D-ribityl)lumazine 2,3-butanediyltransferase, EC 2.5.1.9
   H+ + 2 6-7-Dimethyl-8--1-D-ribityllumazine → Riboflavin + 4--1-D-Ribitylamino-5-aminouracil  (cytosol)

175. ATP:riboflavin 5'-phosphotransferase, EC 2.7.1.26
   ATP + Riboflavin → H+ + ADP + FMN  (cytosol)

176. ATP:FMN adenylyltransferase, EC 2.7.7.2
   ATP + FMN ⇌ PPi + FAD  (cytosol)

177. Riboflavin permease
   Riboflavin [extracellular space] ⇌ Riboflavin [cytosol]

178. carbonate hydro-lyase (carbon-dioxide-forming), EC 4.2.1.1
   H+ + H2CO3 ⇌ CO2 + H2O  (cytosol)

179. UTP:alpha-D-glucose-1-phosphate uridylyltransferase, EC 2.7.7.64, 2.7.7.9
   UTP + Glucose-1-phosphate ⇌ PPi + UDP-glucose  (cytosol)

180. galactosyltransferase I (LPS core synthesis)
   UDP-glucose + glucosyl-inner core oligosaccharide lipid A ⇌ UDP + galactosyl-glucosyl-inner core oligosaccharide lipid A  (cytosol)

181. glucosyltransferase II (LPS core synthesis)
   UDP-glucose + galactosyl-glucosyl-inner core oligosaccharide lipid A ⇌ UDP + glucosyl-galactosyl-glucosyl-inner core oligosaccharide lipid A  (cytosol)

182. glucosyltransferase III (LPS core synthesis)
   UDP-glucose + glucosyl-galactosyl-glucosyl-inner core oligosaccharide lipid A ⇌ UDP + glucosyl-glucosyl-galactosyl-glucosyl-inner core oligosaccharide lipid A  (cytosol)

183. heptosyltransferase IV (LPS core synthesis)
   ADP-L-glycero-D-manno-heptose + glucosyl-glucosyl-galactosyl-glucosyl-inner core oligosaccharide lipid A ⇌ ADP + core oligosaccharide lipid A  (cytosol)

184. glucosyltransferase I (LPS core synthesis)
   UDP-glucose + inner core oligosaccharide lipid A → 4 H+ + UDP + glucosyl-inner core oligosaccharide lipid A  (cytosol)

185. ATP:thiamin-phosphate phosphotransferase, EC 2.7.4.16
   H+ + ATP + Thiamine phosphate → TPP + ADP  (cytosol)

186. chorismate pyruvate-lyase (amino-accepting; anthranilate-forming), EC 4.1.3.27
   NH3 + Chorismate → Pyruvate + H+ + H2O + Anthranilate  (cytosol)

187. prephenate hydro-lyase (decarboxylating; phenylpyruvate-forming), EC 4.2.1.51
   H+ + Prephenate → CO2 + H2O + Phenylpyruvate  (cytosol)

188. D-arabinose-5-phosphate aldose-ketose-isomerase, EC 5.3.1.13
   D-Arabinose5-phosphate ⇌ D-Ribulose5-phosphate  (cytosol)

189. Phosphoenolpyruvate:D-erythrose-4-phosphate C-(1-carboxyvinyl)transferase (phosphate hydrolysing, 2-carboxy-2-oxoethyl-forming), EC 2.5.1.54, 4.1.2.15
   H2O + Phosphoenolpyruvate + D-Erythrose4-phosphate → Phosphate + DAHP  (cytosol)

190. Geranyl-diphosphate:isopentenyl-diphosphate geranyltrans-transferase, EC 2.5.1.10
   Isopentenyldiphosphate + Geranyldiphosphate → H+ + PPi + Farnesyldiphosphate  (cytosol)

191. (2E,6E)-farnesyl-diphosphate:isopentenyl-diphosphate farnesyltranstransferase (adding 7 isopentenyl units), EC 2.5.1.91
   7 Isopentenyldiphosphate + Farnesyldiphosphate → 7 H+ + 7 PPi + all trans Decaprenyl diphosphate  (cytosol)

192. ATP:dTMP phosphotransferase, EC 2.7.4.13, 2.7.4.12
   H+ + ATP + dTMP ⇌ ADP + dTDP  (cytosol)

193. Shikimate:NADP+ 3-oxidoreductase, EC 1.1.1.25
   NADP + Shikimate ⇌ H+ + NADPH + 3-Dehydroshikimate  (cytosol)

194. (R)-Pantoate:NADP+ 2-oxidoreductase, EC 1.1.1.169
   NADP + Pantoate ⇌ H+ + NADPH + 2-Dehydropantoate  (cytosol)

195. 3-Dehydroquinate hydro-lyase, EC 4.2.1.10
   5-Dehydroquinate → H2O + 3-Dehydroshikimate  (cytosol)

196. L-glutamate 5-semialdehyde dehydratase (spontaneous)
   L-Glutamate5-semialdehyde → H+ + H2O + 1-Pyrroline-5-carboxylate  (cytosol)

197. L-Proline:NAD+ 5-oxidoreductase, EC 1.5.1.2
   2 H+ + NADH + 1-Pyrroline-5-carboxylate → NAD + L-Proline  (cytosol)

198. L-proline transport in via proton symport
   H+ [extracellular space] + L-Proline [extracellular space] ⇌ H+ [cytosol] + L-Proline [cytosol]

199. 3-Deoxy-D-manno-octulosonate-8-phosphate 8-phosphohydrolase, EC 3.1.3.45
   H2O + 3-Deoxy-D-manno-octulosonate8-phosphate → Phosphate + KDO  (cytosol)